One subsystem of AGORA2 Campylobacter coli 132 6, a genome-scale metabolic model of Campylobacter coli 132 6, version 2.01: 23 reactions and 26 genes.

- Ethanol + NAD+ <-> Acetaldehyde + H+ + NADH in the cytosol. alcohol dehydrogenase (ethanol) (EC 1.1.1.1, 1.1.1.71), encoded by (CCO5_RS03865 or WP_002794580.1) or (WP_002794580.1 or CCO5_RS03865).
- Acetaldehyde + H2O + NAD+ -> Acetate + 2 H+ + NADH in the cytosol. Aldehyde Dehydrogenase (Acetaldehyde, NAD) (EC 1.2.1.3, 1.2.1.5), encoded by WP_002815430.1.
- Acetate + ATP + CoA -> Acetyl-CoA + AMP + Diphosphate in the cytosol. Acetyl Coenzyme A Synthetase (EC 6.2.1.1), encoded by CCO5_RS03800 or WP_002779507.1 or CCO5_RS03590.
- D-Glycerate 2-phosphate <-> H2O + Phosphoenolpyruvate in the cytosol. Enolase (EC 4.2.1.11), encoded by 887282.3.964_3.peg.
- ADP + H+ + Phosphoenolpyruvate -> ATP + Pyruvate in the cytosol. Pyruvate Kinase (EC 2.7.1.40), encoded by 887282.3.259_36.peg.
- L-lactate + NAD+ <-> H+ + NADH + Pyruvate in the cytosol. L-Lactate Dehydrogenase (EC 1.1.1.27), encoded by CCO5_RS05480 or CCO5_RS05480.
- ATP + H2O + Pyruvate -> AMP + 2 H+ + Phosphoenolpyruvate + phosphate in the cytosol. phosphoenolpyruvate synthase (EC 2.7.9.2), encoded by CCO5_RS02575.
- ATP + D-glucose -> ADP + D-Glucose 6-phosphate + H+ in the cytosol. Hexokinase (D-Glucose:ATP) (EC 2.7.1.1, 2.7.1.2), encoded by WP_002813900.1 or CCO5_RS01815.
- D-Glucose 6-phosphate <-> beta-D-glucose 6-phosphate in the cytosol. alpha-D-Glucose 6-phosphate ketol-isomerase (EC 5.3.1.9), encoded by CCO5_RS03790 or CCO5_RS01810 or WP_002813902.1 or WP_002781014.1.
- beta-D-glucose 6-phosphate <-> D-Fructose 6-phosphate in the cytosol. beta-D-Glucose 6-phosphate ketol-isomerase (EC 5.3.1.9), encoded by WP_002813902.1 or WP_002781014.1 or CCO5_RS03790 or CCO5_RS01810.
- ATP + D-Fructose 6-phosphate -> ADP + D-Fructose 1,6-bisphosphate + H+ in the cytosol. Phosphofructokinase (EC 2.7.1.11), no gene assigned.
- D-Fructose 1,6-bisphosphate <-> Dihydroxyacetone phosphate + Glyceraldehyde 3-phosphate in the cytosol. Fructose-Bisphosphate Aldolase (EC 4.1.2.13), encoded by 887282.3.570_5.peg.
- Dihydroxyacetone phosphate <-> Glyceraldehyde 3-phosphate in the cytosol. Triose-Phosphate Isomerase (EC 5.3.1.1), encoded by 887282.3.88_45.peg.
- Glyceraldehyde 3-phosphate + NAD+ + phosphate <-> 3-Phospho-D-glyceroyl phosphate + H+ + NADH in the cytosol. Glyceraldehyde-3-Phosphate Dehydrogenase (EC 1.2.1.12, 1.2.1.59), encoded by 887282.3.90_11.peg.
- 3-Phospho-D-glyceroyl phosphate <-> 2,3-bisphosphonato-D-glycerate(5-) + H+ in the cytosol. Diphosphoglyceromutase (EC 5.4.2.4), encoded by CCO5_RS07525.
- Glyceraldehyde 3-phosphate + NADP+ + phosphate <-> 3-Phospho-D-glyceroyl phosphate + H+ + NADPH in the cytosol. D-Glyceraldehyde-3-phosphate:NADP+ oxidoreductase(phosphorylating) (EC 1.2.1.13, 1.2.1.59), encoded by 887282.3.1384_12.peg.
- 3-Phospho-D-glycerate + ATP <-> 3-Phospho-D-glyceroyl phosphate + ADP in the cytosol. Phosphoglycerate Kinase (EC 2.7.2.3), encoded by 887282.3.89_30.peg.
- D-Glucose 6-phosphate <-> D-Fructose 6-phosphate in the cytosol. Glucose-6-Phosphate Isomerase (EC 5.3.1.9), encoded by 887282.3.1265_27.peg or 887282.3.869_27.peg.
- D-Glucose 1-phosphate <-> D-Glucose 6-phosphate in the cytosol. Phosphoglucomutase (EC 5.4.2.2, 5.4.2.5, 5.4.2.8), encoded by CCO5_RS07525.
- ATP + beta D-glucose -> ADP + beta-D-glucose 6-phosphate + H+ in the cytosol. ATPD-glucose 6-phosphotransferase (EC 2.7.1.1), encoded by CCO5_RS01815 or WP_002813900.1.
- ATP + D-Tagatose 6-phosphate -> ADP + H+ + D-Tagatose 1,6-biphosphate in the cytosol. Phosphofructokinase (EC 2.7.1.11), encoded by WP_002790135.1.
- D-Glycerate 2-phosphate <-> 3-Phospho-D-glycerate in the cytosol. Phosphoglycerate Mutase (EC 5.4.2.1, 5.4.2.11, 5.4.2.12), encoded by 887282.3.435_34.peg.
- D-Glyceraldehyde + H2O + NAD+ <-> D-glycerate + 2 H+ + NADH in the cytosol. D-Glyceraldehyde:NAD+ Oxidoreductase Ec:1.2.1.3, encoded by WP_002815430.1.

Subsystem: Glycolysis/gluconeogenesis